One subsystem of AGORA2 Cutibacterium acnes HL083PA2, a genome-scale metabolic model of Cutibacterium acnes HL083PA2, version 2.01: 72 reactions and 47 genes.

- 2,3-cyclic UMP(1-) + Water → 3-UMP(2-) + proton in the cytosol. 2,3-Cyclic UMP 3-nucleotidohydrolase (EC 3.1.4.16), encoded by HMPREF9586_RS00025 or HMPREF9586_RS00030.
- 2,3-Cyclic CMP + Water → 3-cmp + proton in the cytosol. 2,3-Cyclic CMP 3-nucleotidohydrolase (EC 3.1.4.16), encoded by HMPREF9586_RS00025 or HMPREF9586_RS00030.
- 2,3-Cyclic AMP + Water → 3-AMP(2-) + proton in the cytosol. 2,3-Cyclic AMP 3-nucleotidohydrolase (EC 3.1.4.16), encoded by HMPREF9586_RS00030 or HMPREF9586_RS00025.
- 2,3-Cyclic GMP + Water → 3-GMP + proton in the cytosol. 2,3-Cyclic GMP 3-nucleotidohydrolase (EC 3.1.4.16), encoded by HMPREF9586_RS00030 or HMPREF9586_RS00025.
- AMP + ATP ⇌ 2 ADP in the cytosol. Adenylate Kinase (EC 2.7.4.3), encoded by 765088.3.2368_17.peg.
- AMP + GTP ⇌ ADP + GDP in the cytosol. Adentylate Kinase (GTP) (EC 2.7.4.10, 2.7.4.4), encoded by 765088.3.2368_17.peg.
- ATP → 3,5-cyclic AMP(1-) + Diphosphate in the cytosol. Adenylate Cyclase (EC 4.6.1.1), encoded by HMPREF9586_RS07185 or HMPREF9586_RS07185.
- ADPribose + Water → AMP + 2 proton + alpha-D-Ribose 5-phosphate in the cytosol. ADPribose Diphosphatase (EC 3.6.1.13), encoded by HMPREF9586_RS01580 or WP_002516495.1.
- L-aspartate + GTP + IMP → N6-(1,2-Dicarboxyethyl)-AMP + GDP + 2 proton + hydrogenphosphate in the cytosol. Adenylosuccinate Synthase (EC 6.3.4.4), encoded by 765088.3.10.peg.
- Water + adenosine 3,5-bismonophosphate(4-) → AMP + hydrogenphosphate in the cytosol. 3, 5-Bisphosphate Nucleotidase (EC 3.1.3.7, 3.1.3.97), no gene assigned.
- ATP + Cytidine → ADP + CMP + proton in the cytosol. ATPcytidine 5-Phosphotransferase (EC 2.7.1.213, 2.7.1.48), encoded by WP_002515978.1.
- Cytidine + GTP → CMP + GDP + proton in the cytosol. cytidine kinase (GTP) (EC 2.7.1.213, 2.7.1.48), encoded by WP_002515978.1.
- ATP + CMP ⇌ ADP + CDP in the cytosol. Cytidylate Kinase (CMP) (EC 2.7.4.14, 2.7.4.25), encoded by WP_002516760.1 or HMPREF9586_RS02455.
- AMP + CTP ⇌ ADP + CDP in the cytosol. adenylate kinase (CTP), encoded by 765088.3.2368_17.peg.
- ATP + CDP ⇌ ADP + CTP in the cytosol. Nucleoside-Diphosphate Kinase (ATP:CDP) (EC 2.7.4.6), encoded by HMPREF9586_RS04255 or WP_002515614.1.
- CTP + Reduced thioredoxin → dCTP + Water + Oxidized thioredoxin in the cytosol. ribonucleoside-triphosphate reductase (CTP) (EC 1.17.4.2), encoded by HMPREF9586_RS10365.
- AMP + dCTP ⇌ ADP + dCDP in the cytosol. adenylate kinase (dCTP), encoded by 765088.3.2368_17.peg.
- ATP + dCMP ⇌ ADP + dCDP in the cytosol. Cytidylate Kinase (dCMP) (EC 2.7.4.13, 2.7.4.14, 2.7.4.25), encoded by WP_002516760.1 or HMPREF9586_RS02455.
- ATP + dCDP ⇌ ADP + dCTP in the cytosol. Nucleoside-Diphosphate Kinase (ATP:dCDP) (EC 2.7.4.6), encoded by HMPREF9586_RS04255 or WP_002515614.1.
- CDP + Reduced thioredoxin → dCDP + Water + Oxidized thioredoxin in the cytosol. Ribonucleoside-Diphosphate Reductase (CDP) (EC 1.17.4.1), encoded by HMPREF9586_RS10440 or HMPREF9586_RS10445.
- ATP + dGMP ⇌ ADP + dGDP in the cytosol. Deoxyguanylate Kinase (dGMP:ATP) (EC 2.7.4.12, 2.7.4.13, 2.7.4.8), encoded by (WP_002525873.1 or HMPREF9586_RS12480) or (HMPREF9586_RS12480 or WP_002525873.1).
- AMP + dGTP ⇌ ADP + dGDP in the cytosol. adenylate kinase (dGTP), encoded by 765088.3.2368_17.peg.
- ATP + dGDP ⇌ ADP + dGTP in the cytosol. Nucleoside-Diphosphate Kinase (ATP:dGDP) (EC 2.7.4.6), encoded by HMPREF9586_RS04255 or WP_002515614.1.
- dGTP + Water → Deoxyguanosine + triphosphate(5-) in the cytosol. Nucleoside triphosphate tripolyhydrolase (EC 3.1.5.1), encoded by WP_002525624.1.
- AMP + triphosphate(5-) ⇌ ADP + Diphosphate in the cytosol. adenylate kinase (Inorganic triphosphate) (EC 2.7.4.3), encoded by HMPREF9586_RS00190 or WP_002525150.1.
- ATP + Deoxyuridine → ADP + dUMP + proton in the cytosol. Deoxyuridine Kinase (ATP:Deoxyuridine) (EC 2.7.1.145, 2.7.1.21), encoded by HMPREF9586_RS03230 or WP_002518996.1.
- dUMP + 5,10-Methylenetetrahydrofolate → 7,8-Dihydrofolate + dTMP in the cytosol. Thymidylate Synthase (EC 2.1.1.45), encoded by 765088.3.2142_20.peg.
- ATP + dTMP → ADP + dTDP in the cytosol. DTMP Kinase (EC 2.7.4.12, 2.7.4.13, 2.7.4.9), encoded by HMPREF9586_RS06950 or WP_002517149.1.
- AMP + dTTP ⇌ ADP + dTDP in the cytosol. adenylate kinase (dTTP), encoded by 765088.3.2368_17.peg.
- ATP + dTDP ⇌ ADP + dTTP in the cytosol. Nucleoside-Diphosphate Kinase (ATP:dTDP) (EC 2.7.4.6), encoded by HMPREF9586_RS04255 or WP_002515614.1.
- ATP + dUMP ⇌ ADP + dUDP in the cytosol. ATP:dUMP Phosphotransferase (EC 3.2.1.18), encoded by (HMPREF9586_RS12480 or WP_002525873.1) or WP_002517149.1.
- AMP + dUTP ⇌ ADP + dUDP in the cytosol. adenylate kinase (dUTP), encoded by 765088.3.2368_17.peg.
- ATP + dUDP ⇌ ADP + dUTP in the cytosol. Nucleoside-Diphosphate Kinase (ATP:dUDP) (EC 2.7.4.6), encoded by HMPREF9586_RS04255 or WP_002515614.1.
- Deoxyuridine + hydrogenphosphate ⇌ 2-Deoxy-D-ribose 1-phosphate + uracil in the cytosol. Deoxyuridine Phosphorylase (EC 2.4.2.1, 2.4.2.2, 2.4.2.3, 2.4.2.4), encoded by HMPREF9586_RS00695 or WP_002519602.1.
- Water + IMP + Nicotinamide adenine dinucleotide → proton + Nicotinamide adenine dinucleotide - reduced + Xanthosine 5-phosphate in the cytosol. IMP Dehydrogenase (EC 1.1.1.205), encoded by 765088.3.2296_19.peg.
- ATP + L-glutamine + Water + Xanthosine 5-phosphate → AMP + L-glutamate + GMP + 2 proton + Diphosphate in the cytosol. GMP Synthase (EC 6.3.5.2), encoded by 765088.3.1359_17.peg or 765088.3.2300_18.peg or 765088.3.2301_17.peg.
- ATP + GMP ⇌ ADP + GDP in the cytosol. Guanylate Kinase (GMP:ATP) (EC 2.7.4.8), encoded by (HMPREF9586_RS12480 or WP_002525873.1) or (WP_002525873.1 or HMPREF9586_RS12480).
- dATP + GMP ⇌ dADP + GDP in the cytosol. guanylate kinase (GMPdATP) (EC 2.7.4.8), encoded by WP_002525873.1 or HMPREF9586_RS12480.
- AMP + dATP ⇌ ADP + dADP in the cytosol. adenylate kinase (dATP), encoded by 765088.3.2368_17.peg.
- ATP + dADP ⇌ ADP + dATP in the cytosol. Nucleoside-Diphosphate Kinase (ATP:dADP) (EC 2.7.4.6), encoded by HMPREF9586_RS04255 or WP_002515614.1.
- ATP + dAMP(2-) ⇌ ADP + dADP in the cytosol. ATP:AMP Phosphotransferase Ec:2.7.4.11, encoded by HMPREF9586_RS00190 or WP_002525150.1.
- GMP + Water → Guanosine + hydrogenphosphate in the cytosol. 5-Nucleotidase (GMP) (EC 3.1.3.5), encoded by HMPREF9586_RS10565 or HMPREF9586_RS10570.
- Guanosine + Water → Guanine + D-ribose in the cytosol. Guanosine ribohydrolase (EC 3.2.2.1), encoded by WP_002519490.1 or HMPREF9586_RS10655.
- Guanosine + Water + proton ⇌ Ammonium + xanthosine in the cytosol. Guanosine Aminohydrolase (EC 3.5.4.15), encoded by HMPREF9586_RS02845 or WP_002520514.1.
- hydrogenphosphate + xanthosine ⇌ alpha-D-Ribose 1-phosphate + Xanthine in the cytosol. Purine-Nucleoside Phosphorylase (Xanthosine) (EC 2.4.2.-, 2.4.2.1), encoded by HMPREF9586_RS00695 or WP_002519602.1.
- Adenosine + hydrogenphosphate ⇌ Adenine + alpha-D-Ribose 1-phosphate in the cytosol. Purine-Nucleoside Phosphorylase (Adenosine) (EC 2.4.2.1), encoded by HMPREF9586_RS00695 or WP_002519602.1.
- Water + xanthosine → D-ribose + Xanthine in the cytosol. Xanthosine hydrolase (EC 3.2.2.8), encoded by HMPREF9586_RS10655 or WP_002519490.1.
- Water + Xanthosine 5-phosphate → hydrogenphosphate + xanthosine in the cytosol. 5-Nucleotidase (XMP) (EC 3.1.3.5), encoded by HMPREF9586_RS10570 or HMPREF9586_RS10565.
- Water + Inosine → Hypoxanthine + D-ribose in the cytosol. Inosine hydrolase (EC 3.2.2.8), encoded by HMPREF9586_RS10655 or WP_002519490.1.
- ATP + GDP ⇌ ADP + GTP in the cytosol. Nucleoside-Diphosphate Kinase (ATP:GDP) (EC 2.7.4.6), encoded by HMPREF9586_RS04255 or WP_002515614.1.
- ATP + dIDP ⇌ ADP + dITP(4-) in the cytosol. Nucleoside-Diphosphate Kinase (ATP:DIDP) (EC 2.7.4.6), encoded by WP_002515614.1.
- ATP + UDP ⇌ ADP + UTP in the cytosol. Nucleoside-Diphosphate Kinase (ATP:UDP) (EC 2.7.4.6), encoded by 765088.3.1469_16.peg.
- ATP + Ammonium + UTP → ADP + CTP + 2 proton + hydrogenphosphate in the cytosol. CTP Synthase (NH3) (EC 6.3.4.2), encoded by HMPREF9586_RS01575 or (HMPREF9586_RS08825 or WP_014167109.1).
- Cytidine + UTP → CMP + proton + UDP in the cytosol. UTPcytidine 5-phosphotransferase (EC 2.7.1.48), encoded by WP_002515978.1.
- Reduced thioredoxin + UTP → dUTP + Water + Oxidized thioredoxin in the cytosol. ribonucleoside-triphosphate reductase (UTP) (EC 1.17.4.2), encoded by HMPREF9586_RS10365.
- AMP + UTP ⇌ ADP + UDP in the cytosol. Uridine triphosphate:AMP phosphotransferase (EC 2.7.4.10), encoded by 765088.3.2368_17.peg.
- ATP + Nucleoside phosphate ⇌ ADP + Nucleoside diphosphate in the cytosol. ATP:nucleoside-phosphate phosphotransferase, encoded by WP_002525873.1 or HMPREF9586_RS12480.
- dAMP(2-) + Water → 2-deoxyadenosine + hydrogenphosphate in the cytosol. 5-Nucleotidase (dAMP) (EC 3.1.3.5, 3.1.3.89), encoded by HMPREF9586_RS10570 or HMPREF9586_RS10565.
- 2-deoxyadenosine + Water + proton → Deoxyinosine + Ammonium in the cytosol. Deoxyadenosine Deaminase (EC 3.5.4.4), encoded by HMPREF9586_RS01470 or WP_002519568.1.
- AMP + Water → Adenosine + hydrogenphosphate in the cytosol. 5-Nucleotidase (AMP) (EC 3.1.3.5), encoded by HMPREF9586_RS10565 or HMPREF9586_RS10570.
- Adenosine + ATP → ADP + AMP + proton in the cytosol. Adenosine Kinase (EC 2.7.1.20, 2.7.1.74), encoded by HMPREF9586_RS04395 or WP_002519108.1.
- dGMP + Water → Deoxyguanosine + hydrogenphosphate in the cytosol. 5-Nucleotidase (dGMP) (EC 3.1.3.5, 3.1.3.89), encoded by HMPREF9586_RS10570 or HMPREF9586_RS10565.
- ADP + Reduced thioredoxin → dADP + Water + Oxidized thioredoxin in the cytosol. Ribonucleoside-Diphosphate Reductase (ADP) (EC 1.17.4.1), encoded by HMPREF9586_RS10440 or HMPREF9586_RS10445.
- GDP + Reduced thioredoxin → dGDP + Water + Oxidized thioredoxin in the cytosol. Ribonucleoside-Diphosphate Reductase (GDP) (EC 1.17.4.1), encoded by HMPREF9586_RS10440 or HMPREF9586_RS10445.
- Reduced thioredoxin + UDP → dUDP + Water + Oxidized thioredoxin in the cytosol. Ribonucleoside-Diphosphate Reductase (UDP) (EC 1.17.4.1), encoded by HMPREF9586_RS10440 or HMPREF9586_RS10445.
- ATP + Reduced thioredoxin → dATP + Water + Oxidized thioredoxin in the cytosol. ribonucleoside-triphosphate reductase (ATP) (EC 1.17.4.2), encoded by HMPREF9586_RS10365.
- GTP + Reduced thioredoxin → dGTP + Water + Oxidized thioredoxin in the cytosol. ribonucleoside-triphosphate reductase (GTP) (EC 1.17.4.2), encoded by HMPREF9586_RS10365.
- ATP + proton + sulfate → 5-adenylyl sulfate(2-) + Diphosphate in the cytosol. Sulfate Adenylyltransferase (EC 2.7.7.4), encoded by 765088.3.1154_11.peg or 765088.3.1156_4.peg.
- ATP + Thymidine → ADP + dTMP + proton in the cytosol. Thymidine Kinase (ATP:Thymidine) (EC 2.7.1.145, 2.7.1.21), encoded by WP_002518996.1 or HMPREF9586_RS03230.
- ATP + UMP ⇌ ADP + UDP in the cytosol. UMP Kinase (EC 2.7.4.14, 2.7.4.22, 2.7.4.4), encoded by (HMPREF9586_RS00190 or WP_002525150.1) or (WP_002525873.1 or HMPREF9586_RS12480).
- Cytidine + ITP(3-) → CMP + proton + IDP(3-) in the cytosol. ITPcytidine 5-phosphotransferase (EC 2.7.4.14), encoded by WP_002516760.1 or HMPREF9586_RS02455.
- ATP + IDP(3-) ⇌ ADP + ITP(3-) in the cytosol. Nucleoside-Diphosphate Kinase (ATP:IDP) (EC 2.7.4.6), encoded by HMPREF9586_RS04255 or WP_002515614.1.

Subsystem: Nucleotide interconversion